Lactobacillus salivarius strain AH43324 (Tjmoutinho/Lactobacillus): Glycerolipid metabolism
Organism: Ligilactobacillus salivarius
4 reactions and 7 genes.
The model file names no subsystems; reactions are grouped by the subsystem or pathway that their identifiers have in BiGG, VMH, KEGG or MetaCyc, so a group may be only a fragment of its pathway.

1. glycerol:NAD+ 2-oxidoreductase, EC 1.1.1.6
   NAD + Glycerol <-> NADH + H+ + Glycerone  (cytosol)
   Genes: 1624__SBML_DOTFSBML_DOT__peg_._480 or 1624__SBML_DOTFSBML_DOT__peg_._480

2. ATP:glycerone phosphotransferase, EC 2.7.1.29
   ATP + Glycerone <-> ADP + H+ + Glycerone-phosphate  (cytosol)
   Genes: 1624__SBML_DOTFSBML_DOT__peg_._1515

3. ATP:glycerol 3-phosphotransferase, EC 2.7.1.30
   ATP + Glycerol <-> ADP + H+ + Glycerol-3-phosphate  (cytosol)
   Genes: 1624__SBML_DOTFSBML_DOT__peg_._1926

4. Glycerol:NAD+ oxidoreductase, EC 1.1.1.-, 1.1.1.1, 1.1.1.21
   NAD + Glycerol <-> NADH + H+ + D-Glyceraldehyde  (cytosol)
   Genes: 1624__SBML_DOTFSBML_DOT__peg_._1389 or 1624__SBML_DOTFSBML_DOT__peg_._1713 or 1624__SBML_DOTFSBML_DOT__peg_._1933 or 1624__SBML_DOTFSBML_DOT__peg_._2040